Phenylalanine, tyrosine and tryptophan biosynthesis in Chlamydia trachomatis IU824
Subsystem of Path2Models BMID000000142245, a genome-scale metabolic model of Chlamydia trachomatis IU824. It holds 17 reactions and 18 genes.
The model assigns no subsystems; reactions are grouped by the KEGG pathway of their KEGG reaction, so a group may be only a fragment of its pathway. Arrows are two-way because the pipeline did not curate directions.

1. L-serine hydro-lyase [adding 1-C-(indol-3-yl)glycerol 3-phosphate; L-tryptophan and glyceraldehyde-3-phosphate-forming], EC 4.2.1.20
   H2O + D-glyceraldehyde 3-phosphate + L-tryptophan zwitterion ⇌ L-serine + (1S,2R)-1-C-(indol-3-yl)glycerol 3-phosphate(2-)  (intracellular)
   Genes: BN197_1691 or BN197_1701 or MetaCyc_GJU4_176_MONOMER

2. (1S,2R)-1-C-(indol-3-yl)glycerol 3-phosphate D-glyceraldehyde-3-phosphate-lyase, EC 4.1.2.8, 4.2.1.20
   indole + D-glyceraldehyde 3-phosphate ⇌ (1S,2R)-1-C-(indol-3-yl)glycerol 3-phosphate(2-)  (intracellular)
   Genes: BN197_1701 or MetaCyc_GJU4_176_MONOMER

3. 1-(2-Carboxyphenylamino)-1-deoxy-D-ribulose-5-phosphate carboxy-lyase(cyclizing), EC 4.1.1.48
   H(+) + 1-(2-carboxylatophenylamino)-1-deoxy-D-ribulose 5-phosphate(3-) ⇌ CO(2) + H2O + (1S,2R)-1-C-(indol-3-yl)glycerol 3-phosphate(2-)  (intracellular)
   Genes: MetaCyc_GJU4_345_MONOMER

4. L-serine hydro-lyase (adding indole; L-tryptophan-forming), EC 4.2.1.122, 4.2.1.20
   H2O + L-tryptophan zwitterion ⇌ indole + L-serine  (intracellular)
   Genes: BN197_1691 or BN197_1701 or MetaCyc_GJU4_176_MONOMER

5. Phosphoenolpyruvate:D-erythrose-4-phosphate C-(1-carboxyvinyl)transferase (phosphate hydrolysing, 2-carboxy-2-oxoethyl-forming), EC 2.5.1.54, 4.1.2.15
   H2O + D-erythrose 4-phosphate(2-) + phosphoenolpyruvate ⇌ 7-phospho-2-dehydro-3-deoxy-D-arabino-heptonate + phosphate  (intracellular)
   Genes: BN197_3851 or MetaCyc_GJU4_403_MONOMER

6. 2-Dehydro-3-deoxy-D-arabino-heptonate 7-phosphate phosphate-lyase (cyclyzing), EC 4.2.3.4, 4.6.1.3
   (-)-3-dehydroquinate + phosphate ⇌ 7-phospho-2-dehydro-3-deoxy-D-arabino-heptonate  (intracellular)
   Genes: BN197_3721 or MetaCyc_GJU4_390_MONOMER

7. Phosphoenolpyruvate:3-phosphoshikimate 5-O-(1-carboxyvinyl)-transferase, EC 2.5.1.19
   3-phosphoshikimate + phosphoenolpyruvate ⇌ 5-O-(1-carboxylatovinyl)-3-phosphonatoshikimate + phosphate  (intracellular)
   Genes: BN197_3691 or MetaCyc_GJU4_387_MONOMER

8. 5-O-(1-Carboxyvinyl)-3-phosphoshikimate phosphate-lyase (chorismate-forming), EC 4.2.3.5
   chorismate(2-) + phosphate ⇌ 5-O-(1-carboxylatovinyl)-3-phosphonatoshikimate  (intracellular)
   Genes: BN197_3711 or MetaCyc_GJU4_389_MONOMER

9. ATP:shikimate 3-phosphotransferase, EC 2.7.1.71
   H(+) + 3-phosphoshikimate + ADP ⇌ ATP + shikimate  (intracellular)
   Genes: BN197_3701 or MetaCyc_GJU4_388_MONOMER

10. Shikimate:NADP+ 3-oxidoreductase, EC 1.1.1.25, 1.1.1.282
   H(+) + NADPH + 3-Dehydroshikimate ⇌ NADP(+) + shikimate  (intracellular)
   Genes: BN197_3731 or MetaCyc_GJU4_391_MONOMER

11. Shikimate:pyrroloquinoline-quinone 3-oxidoreductase, EC 1.1.5.8, 1.1.99.25
   3-Dehydroshikimate + pyrroloquinoline quinol(3-) ⇌ pyrroloquinoline quinone + shikimate  (intracellular)
   Genes: BN197_3731

12. shikimate:NAD+ 3-oxidoreductase, EC 1.1.1.-, 1.1.1.25, 1.1.1.282
   H(+) + NADH(2-) + 3-Dehydroshikimate ⇌ shikimate + NAD(+)  (intracellular)
   Genes: BN197_3731

13. 3-Dehydroquinate hydro-lyase, EC 4.2.1.10
   H2O + 3-Dehydroshikimate ⇌ (-)-3-dehydroquinate  (intracellular)
   Genes: BN197_3731 or MetaCyc_GJU4_391_MONOMER

14. N-(5-Phospho-D-ribosyl)anthranilate:pyrophosphate phosphoribosyl-transferase, EC 2.4.2.18
   anthranilate + 5-phosphoribosyl diphosphate ⇌ diphosphate(3-) + N-(5-phosphonato-beta-D-ribosyl)anthranilate  (intracellular)

15. N-(5-Phospho-beta-D-ribosyl)anthranilate ketol-isomerase, EC 5.3.1.24
   N-(5-phosphonato-beta-D-ribosyl)anthranilate ⇌ 1-(2-carboxylatophenylamino)-1-deoxy-D-ribulose 5-phosphate(3-)  (intracellular)
   Genes: BN197_3281 or MetaCyc_GJU4_345_MONOMER

16. L-Phenylalanine:2-oxoglutarate aminotransferase, EC 2.6.1.1, 2.6.1.24, 2.6.1.42, 2.6.1.5, 2.6.1.57, 2.6.1.58, 2.6.1.60, 2.6.1.7, 2.6.1.9
   2-oxoglutarate + L-phenylalanine ⇌ keto-phenylpyruvate + L-glutamate  (intracellular)
   Genes: MetaCyc_GJU4_672_MONOMER

17. Chorismate pyruvate-lyase (amino-accepting), EC 4.1.3.27
   H(+) + anthranilate + pyruvate + L-glutamate ⇌ chorismate(2-) + L-glutamine zwitterion  (intracellular)

Genes: BN197_1691, BN197_1701, MetaCyc_GJU4_176_MONOMER, BN197_3851, MetaCyc_GJU4_403_MONOMER, BN197_3711, MetaCyc_GJU4_389_MONOMER, BN197_3281, MetaCyc_GJU4_345_MONOMER, BN197_3691, MetaCyc_GJU4_387_MONOMER, BN197_3701, MetaCyc_GJU4_388_MONOMER, BN197_3731, MetaCyc_GJU4_391_MONOMER, BN197_3721, MetaCyc_GJU4_390_MONOMER, MetaCyc_GJU4_672_MONOMER